Chloroalkane and chloroalkene degradation in [Ruminococcus] sp. Marseille-P328 & Blautia sp. 2789STDY5608844 & sp. 2789STDY5608844 (metagenomic species pangenome msp_0208)
Subsystem of Gut microbiome atlas model msp_0208, a genome-scale metabolic model of [Ruminococcus] sp. Marseille-P328 & Blautia sp. 2789STDY5608844 & sp. 2789STDY5608844 (metagenomic species pangenome msp_0208). It holds 6 reactions.
The model file names no subsystems; reactions are grouped by the subsystem or pathway that their identifiers have in BiGG, VMH, KEGG or MetaCyc, so a group may be only a fragment of its pathway.

1. Chloroacetaldehyde:NAD+ oxidoreductase, EC 1.2.1.3
   H2O + NAD + 2-Chloroethanal => NADH + 2 H+ + Chloroacetic acid  (cytosol)

2. rxn06926, EC 1.18.6.1
   H2O + ATP + H+ + Ethyne + Reducedferredoxin <=> ADP + Phosphate + Ethylene + Oxidizedferredoxin  (cytosol)

3. trans-3-Chloro-2-propene-1-ol:NAD+ oxidoreductase, EC 1.1.1.1
   NAD + trans-3-Chloro-2-propene-1-ol <=> NADH + H+ + 3-Chloroallyl aldehyde  (cytosol)

4. rxn03552, EC 1.2.1.3
   H2O + 3-Chloroallyl aldehyde => 3 H+ + trans-3-Chloroacrylic acid  (cytosol)

5. cis-3-Chloro-2-propene-1-ol:NAD+ oxidoreductase, EC 1.1.1.1
   NAD + cis-3-Chloro-2-propene-1-ol <=> NADH + H+ + cis-3-Chloroallyl aldehyde  (cytosol)

6. rxn06890, EC 1.2.1.3
   H2O + cis-3-Chloroallyl aldehyde => 3 H+ + cis-3-Chloroacrylic acid  (cytosol)